One subsystem of KBase model GCF_000022145.1, a genome-scale metabolic model of Anaeromyxobacter dehalogenans 2CP-1: 14 reactions and 9 genes.
The model file names no subsystems; reactions are grouped by the subsystem or pathway that their identifiers have in BiGG, VMH, KEGG or MetaCyc, so a group may be only a fragment of its pathway.

- S-Adenosyl-L-methionine + 2-Octaprenyl-6-methoxy-1,4-benzoquinone => S-Adenosyl-homocysteine + H+ + 2-Octaprenyl-3-methyl-6-methoxy-1,4-benzoquinone in the cytosol. rxn03397_c0 (EC 2.1.1.201), encoded by A2CP1_RS06610.
- NADPH + O2 + H+ + 2-Octaprenyl-3-methyl-6-methoxy-1,4-benzoquinone => H2O + NADP + 2-Octaprenyl-3-methyl-5-hydroxy-6-methoxy-1,4-benzoquinone in the cytosol. 2-Octaprenyl-3-methyl-6-methoxy-1,4-benzoquinone ,NADPH2:oxygen oxidoreductase (EC 1.14.13.-), no gene assigned.
- S-Adenosyl-L-methionine + 2-Octaprenyl-3-methyl-5-hydroxy-6-methoxy-1,4-benzoquinone => S-Adenosyl-homocysteine + H+ + Ubiquinone-8 in the cytosol. 3-demethylubiquinone-9 3-o-methyltransferase (EC 2.1.1.64), no gene assigned.
- 2-Oxoglutarate + L-Tyrosine <=> L-Glutamate + p-hydroxyphenylpyruvate in the cytosol. L-Tyrosine:2-oxoglutarate aminotransferase (EC 2.6.1.1, 2.6.1.5, 2.6.1.57), encoded by (A2CP1_RS11125 and A2CP1_RS22715 and A2CP1_RS02795 and A2CP1_RS11090 and A2CP1_RS08605 and A2CP1_RS08205) or (A2CP1_RS08205 and A2CP1_RS02795) or A2CP1_RS21410.
- O2 + p-hydroxyphenylpyruvate <=> CO2 + Homogentisate in the cytosol. 4-Hydroxyphenylpyruvate:oxygen oxidoreductase (hydroxylating,decarboxylating) (EC 1.13.11.27), encoded by A2CP1_RS18000.
- S-Adenosyl-L-methionine + Demethylphylloquinone => S-Adenosyl-homocysteine + H+ + Vitamin K1 in the cytosol. rxn04674 (EC 2.1.1.163), encoded by A2CP1_RS06610.
- S-Adenosyl-L-methionine + 2-Octaprenyl-6-hydroxyphenol => S-Adenosyl-homocysteine + H+ + 2-Octaprenyl-6-methoxyphenol in the cytosol. S-adenosyl-L-methionine:3-(all-trans-octaprenyl)benzene-1,2-diol 2-O-methyltransferase (EC 2.1.1.222), no gene assigned.
- SHCHC => H2O + Succinylbenzoate in the cytosol. (1R,6R)-6-hydroxy-2-succinylcyclohexa-2,4-diene-1-carboxylate hydrolyase (2-succinylbenzoate-forming) (EC 4.2.1.113), no gene assigned.
- ATP + CoA + Succinylbenzoate => PPi + AMP + H+ + Succinylbenzoyl-CoA in the cytosol. O-Succinylbenzoate:CoA ligase (AMP-forming) (EC 6.2.1.26), no gene assigned.
- Succinylbenzoyl-CoA => CoA + 1-4-Dihydroxy-2-naphthoate in the cytosol. O-Succinylbenzoyl-CoA 1,4-dihydroxy-2-naphthoate-lyase (EC 4.1.3.36), no gene assigned.
- Chorismate => Isochorismate in the cytosol. Chorismate hydroxymutase (EC 5.4.4.2, 5.4.99.6), no gene assigned.
- Chorismate => Pyruvate + 4-Hydroxybenzoate in the cytosol. chorismate pyruvate-lyase (4-hydroxybenzoate-forming) (EC 4.1.3.40), no gene assigned.
- 4-Hydroxybenzoate + Farnesylfarnesylgeraniol => PPi + H+ + 3-Octaprenyl-4-hydroxybenzoate in the cytosol. all-trans-octaprenyl-diphosphate:4-hydroxybenzoate 3-octaprenyltransferase (EC 2.5.1.-, 2.5.1.39), no gene assigned.
- H+ + 3-Octaprenyl-4-hydroxybenzoate => CO2 + 2-Octaprenylphenol in the cytosol. 3-octaprenyl-4-hydroxybenzoate carboxy-lyase (EC 4.1.1.-), no gene assigned.

Subsystem: Ubiquinone and other terpenoid-quinone biosynthesis